One subsystem of Allomuricauda_algicola (AuReMe/HoloInteract), a genome-scale metabolic model of Flagellimonas algicola: 3 reactions and 3 genes.

- β-nicotinate D-ribonucleotide + 5-methoxybenzimidazole → 5-methoxybenzimidazole ribotide phosphate + nicotinate + H+ in the cytosol. nicotinate-nucleotide--dimethylbenzimidazole phosphoribosyltransferase, encoded by FGG15_RS04925.
- adenosylcobinamide-GDP + 5-methoxybenzimidazole ribotide phosphate → Coα-[α-(5-methoxybenzimidazolyl)]-Coβ-adenosylcobamide 5'-phosphate + GMP + H+ in the cytosol. adenosylcobinamide-GDP ribazoletransferase, encoded by FGG15_RS04930.
- Coα-[α-(5-methoxybenzimidazolyl)]-Coβ-adenosylcobamide 5'-phosphate + H2O → Coα-[α-(5-methoxybenzimidazolyl)]-Coβ-adenosylcobamide + phosphate in the cytosol. alpha-ribazole phosphatase, encoded by FGG15_RS04935.

Genes: FGG15_RS04925, FGG15_RS04930, FGG15_RS04935

Subsystem: 5-methoxybenzimidazolyl adenosylcobamide biosynthesis from adenosylcobinamide-GDP